Nicotinate and nicotinamide metabolism in Bacillus cereus (strain ATCC 10987)
Subsystem of Path2Models BMID000000141421, a genome-scale metabolic model of Bacillus cereus (strain ATCC 10987). It holds 17 reactions and 16 genes.
The model assigns no subsystems; reactions are grouped by the KEGG pathway of their KEGG reaction, so a group may be only a fragment of its pathway. Arrows are two-way because the pipeline did not curate directions.

reaction | equation | compartment | EC | gene rule | PMID
MNXR55085_i: L-aspartate:oxygen oxidoreductase | H(+) + hydrogen peroxide + Iminoaspartate <-> dioxygen + L-aspartate(1-) | intracellular | 1.4.3.16 | BCE_4515 | -
MNXR60407_i: L-aspartate:NADP+ oxidoreductase (deaminating) | H(+) + H(+) + Iminoaspartate + NADPH <-> L-aspartate(1-) + NADP(+) | intracellular | 1.4.1.21 | BCE_4515 | -
MNXR55081_i: L-aspartate:NAD+ oxidoreductase (deaminating) | H(+) + H(+) + NADH(2-) + Iminoaspartate <-> L-aspartate(1-) + NAD(+) | intracellular | 1.4.1.21 | BCE_4515 | -
MNXR3769_i: deamido-NAD+:ammonia ligase (AMP-forming) | H(+) + diphosphate(3-) + AMP + NAD(+) <-> NH4(+) + ATP + deamido-NAD(2-) | intracellular | 6.3.1.5, 6.3.5.1 | BCE_2075 | -
MNXR3836_i: ATP:nicotinamide-nucleotide adenylyltransferase | H(+) + nicotinate beta-D-ribonucleotide + ATP <-> diphosphate(3-) + deamido-NAD(2-) | intracellular | 2.7.7.1, 2.7.7.18 | BCE_4413 | -
MNXR33034_i: Deamido-NAD+:L-glutamine amido-ligase (AMP-forming) | H2O + ATP + deamido-NAD(2-) + L-glutamine zwitterion <-> H(+) + diphosphate(3-) + AMP + NAD(+) + L-glutamate | intracellular | 6.3.1.5, 6.3.5.1 | BCE_2075 | -
MNXR3827_i: ATP:nicotinamide-nucleotide adenylyltransferase | H(+) + ATP + beta-nicotinamide D-ribonucleotide <-> diphosphate(3-) + NAD(+) | intracellular | 2.7.7.1, 2.7.7.18 | BCE_4413 | -
MNXR3759_i: ATP:NAD+ 2'-phosphotransferase | H(+) + NADP(+) + ADP <-> ATP + NAD(+) | intracellular | 2.7.1.23 | BCE_1321 or BCE_4778 | -
MNXR3771_i: NADPH:NAD+ oxidoreductase | NADPH + NAD(+) <-> NADH(2-) + NADP(+) | intracellular | 1.6.1.1, 1.6.1.2 | BCE_1321 or BCE_4778 | -
MNXR55770_i: Nicotinate-nucleotide:pyrophosphate phosphoribosyltransferase (carboxylating) | 2 H(+) + 5-phosphoribosyl diphosphate + quinolinate(2-) <-> diphosphate(3-) + CO(2) + nicotinate beta-D-ribonucleotide | intracellular | 2.4.2.19 | BCE_4514 | -
MNXR3870_i: Nicotinate D-ribonucleotide phosphohydrolase | nicotinate beta-D-ribonucleotide + H2O <-> beta-D-ribosylnicotinate + phosphate | intracellular | 3.1.3.5 | BCE_3157 or BCE_4169 or BCE_5113 | -
MNXR3856_i: Nicotinate D-ribonucleoside:orthophosphate ribosyltransferase | H(+) + nicotinate + alpha-D-ribose 1-phosphate(2-) <-> beta-D-ribosylnicotinate + phosphate | intracellular | 2.4.2.1 | BCE_1588 or BCE_4155 | -
MNXR55749_i: Nicotinate D-ribonucleotide:diphosphate phosphoribosyltransferase | H(+) + nicotinate + 5-phosphoribosyl diphosphate <-> diphosphate(3-) + nicotinate beta-D-ribonucleotide | intracellular | 2.4.2.11 | BCE_0664 or BCE_4831 | -
MNXR55871_i: glycerone phosphate:iminosuccinate alkyltransferase (cyclizing) | Iminoaspartate + glycerone phosphate <-> 2 H2O + quinolinate(2-) + phosphate | intracellular | 2.5.1.72 | BCE_4513 | -
MNXR15016_i: Nicotinamide ribonucleotide phosphohydrolase | H2O + beta-nicotinamide D-ribonucleotide <-> beta-nicotinamide D-riboside + phosphate | intracellular | 3.1.3.5 | BCE_3157 or BCE_4169 or BCE_5113 | -
MNXR56074_i: N-ribosylnicotinamide ribohydrolase | H(+) + nicotinamide + beta-D-ribose <-> beta-nicotinamide D-riboside + H2O | intracellular | 3.2.2.1, 3.2.2.3 | BCE_2927 or BCE_3566 | -
MNXR4360_i: N-Ribosylnicotinamide:orthophosphate ribosyltransferase | H(+) + nicotinamide + alpha-D-ribose 1-phosphate(2-) <-> beta-nicotinamide D-riboside + phosphate | intracellular | 2.4.2.1 | BCE_1588 or BCE_4155 | -